Lactobacillus brevis strain ZG1 (Tjmoutinho/Lactobacillus): Pyrimidine metabolism
Organism: Levilactobacillus brevis
49 reactions and 34 genes.
The model file names no subsystems; reactions are grouped by the subsystem or pathway that their identifiers have in BiGG, VMH, KEGG or MetaCyc, so a group may be only a fragment of its pathway.

reaction | equation | compartment | EC | gene rule | PMID
ATP:CMP phosphotransferase | ATP + CMP + H+ <=> ADP + CDP | cytosol | 2.7.4.14, 2.7.4.25 | 1580_._170_._peg_._1864 | -
2'-Deoxycytidine diphosphate:oxidized-thioredoxin 2'-oxidoreductase | CDP + trdrd => H2O + dCDP + trdox | cytosol | 1.17.4.1 | 1580_._170_._peg_._1336 and 1580_._170_._peg_._1337 and 1580_._170_._peg_._2220 | -
ATP:dCDP phosphotransferase | ATP + dCDP <=> ADP + dCTP | cytosol | 2.7.4.6 | 1580_._170_._peg_._1966 | -
dCTP aminohydrolase (dUMP-forming) | 2 H2O + dCTP <=> PPi + NH3 + H+ + dUMP | cytosol | 3.5.4.30 | 1580_._170_._peg_._1657 | -
ATP:deoxyuridine 5'-phosphotransferase | ATP + Deoxyuridine <=> ADP + H+ + dUMP | cytosol | 2.7.1.21 | 1580_._170_._peg_._1192 | -
ATP:dUMP phosphotransferase | ATP + H+ + dUMP <=> ADP + dUDP | cytosol | 2.7.4.4, 2.7.4.9 | 1580_._170_._peg_._1479 | -
ATP:dUDP phosphotransferase | ATP + dUDP <=> ADP + dUTP | cytosol | 2.7.4.6 | 1580_._170_._peg_._1966 | -
dUTP nucleotidohydrolase | H2O + dUTP => PPi + 2 H+ + dUMP | cytosol | 3.6.1.19, 3.6.1.23 | 1580_._170_._peg_._1360 | -
2'-Deoxyuridine 5'-monophosphate phosphohydrolase | H2O + dUMP => Phosphate + Deoxyuridine | cytosol | 3.1.3.5 | 1580_._170_._peg_._2082 | -
deoxyuridine:orthophosphate 2-deoxy-D-ribosyltransferase | Phosphate + Deoxyuridine <=> Uracil + deoxyribose-1-phosphate | cytosol | 2.4.2.1, 2.4.2.23, 2.4.2.3 | 1580_._170_._peg_._680 or 1580_._170_._peg_._682 | -
uracil hydro-lyase (adding D-ribose 5-phosphate;pseudouridine-5'-phosphate-forming) | Uracil + ribose-5-phosphate => H2O + Pseudouridine 5'-phosphate | cytosol | 3.2.-.-, 4.2.1.70 | (1580_._170_._peg_._1568 or 1580_._170_._peg_._1869) and 1580_._170_._peg_._1805 | -
UMP:diphosphate phospho-alpha-D-ribosyltransferase | Uracil + PRPP => PPi + H+ + UMP | cytosol | 2.4.2.9 | 1580_._170_._peg_._1187 and 1580_._170_._peg_._1806 | -
Uridine 5'-monophosphate phosphohydrolase | H2O + UMP => Phosphate + Uridine | cytosol | 3.1.3.5 | 1580_._170_._peg_._2082 | -
Uridine:phosphate alpha-D-ribosyltransferase | Phosphate + Uridine <=> Uracil + Ribose 1-phosphate | cytosol | 2.4.2.2, 2.4.2.3 | 1580_._170_._peg_._682 | -
Cytidine:orthophosphate alpha-D-ribosyltransferase | Phosphate + Cytidine <=> Cytosine + Ribose 1-phosphate | cytosol | 2.4.2.2 | 1580_._170_._peg_._682 | -
Cytosine aminohydrolase | H2O + H+ + Cytosine => NH3 + Uracil | cytosol | 3.5.4.1 | 1580_._170_._peg_._54 | -
GTP:uridine 5'-phosphotransferase | GTP + Uridine <=> GDP + H+ + UMP | cytosol | 2.7.1.48 | 1580_._170_._peg_._1517 | -
ATP:UMP phosphotransferase | ATP + H+ + UMP <=> ADP + UDP | cytosol | 2.7.4.14, 2.7.4.22, 2.7.4.4 | 1580_._170_._peg_._612 or 1580_._170_._peg_._1479 | -
ATP:uridine 5'-phosphotransferase | ATP + Uridine <=> ADP + H+ + UMP | cytosol | 2.7.1.48 | 1580_._170_._peg_._1517 | -
ITP:uridine 5'-phosphotransferase | ITP + Uridine <=> H+ + IDP + UMP | cytosol | 2.7.1.48 | 1580_._170_._peg_._1517 | -
ITP:cytidine 5'-phosphotransferase | ITP + Cytidine <=> CMP + H+ + IDP | cytosol | 2.7.1.48 | 1580_._170_._peg_._1864 | -
5,10-Methylenetetrahydrofolate:dUMP C-methyltransferase | 5-10-Methylenetetrahydrofolate + dUMP => dTMP + Dihydrofolate | cytosol | 2.1.1.45 | 1580_._170_._peg_._1855 | -
Thymidylate 5'-phosphohydrolase | H2O + dTMP => Phosphate + Thymidine | cytosol | 3.1.3.35, 3.1.3.5 | 1580_._170_._peg_._2082 | -
ATP:thymidine 5'-phosphotransferase | ATP + Thymidine <=> ADP + H+ + dTMP | cytosol | 2.7.1.21 | 1580_._170_._peg_._1192 | -
ATP:dTMP phosphotransferase | ATP + H+ + dTMP <=> ADP + dTDP | cytosol | 2.7.4.12, 2.7.4.13, 2.7.4.9 | 1580_._170_._peg_._1328 | -
ATP:dTDP phosphotransferase | ATP + dTDP <=> ADP + TTP | cytosol | 2.7.4.6 | 1580_._170_._peg_._1966 | -
ATP:dCMP phosphotransferase | ATP + H+ + dCMP <=> ADP + dCDP | cytosol | 2.7.4.14, 2.7.4.25 | 1580_._170_._peg_._1864 | -
NADPH:oxidized-thioredoxin oxidoreductase | NADPH + H+ + trdox <=> NADP + trdrd | cytosol | 1.6.4.5, 1.8.1.9 | 1580_._170_._peg_._1288 or 1580_._170_._peg_._475 | -
2'-Deoxyuridine 5'-diphosphate:oxidized-thioredoxin 2'-oxidoreductase | UDP + trdrd => H2O + dUDP + trdox | cytosol | 1.17.4.1 | 1580_._170_._peg_._1336 and 1580_._170_._peg_._1337 and 1580_._170_._peg_._2220 | -
ATP:CDP phosphotransferase | ATP + CDP <=> ADP + CTP | cytosol | 2.7.4.6 | 1580_._170_._peg_._1966 | -
UTP:ammonia ligase(ADP-forming) | ATP + NH3 + UTP <=> ADP + Phosphate + CTP + 2 H+ | cytosol | 6.3.4.2 | 1580_._170_._peg_._940 | -
2'-Deoxycytidine 5'-monophosphate phosphohydrolase | H2O + dCMP => Phosphate + Deoxycytidine | cytosol | 3.1.3.-, 3.1.3.5 | 1580_._170_._peg_._2082 | -
Deoxycytidine aminohydrolase | H2O + H+ + Deoxycytidine => NH3 + Deoxyuridine | cytosol | 3.5.4.14, 3.5.4.5 | 1580_._170_._peg_._1657 or 1580_._170_._peg_._1489 | -
dCMP aminohydrolase | H2O + H+ + dCMP => NH3 + dUMP | cytosol | 3.5.4.12 | 1580_._170_._peg_._1996 | -
Orotidine-5'-phosphate:diphosphate phospho-alpha-D-ribosyl-transferase | PRPP + Orotate => PPi + H+ + Orotidylic acid | cytosol | 2.4.2.10 | 1580_._170_._peg_._363 | -
orotidine-5'-phosphate carboxy-lyase (UMP-forming) | H+ + Orotidylic acid => CO2 + UMP | cytosol | 4.1.1.23 | 1580_._170_._peg_._364 | -
2',3'-Cyclic CMP 3'-nucleotidohydrolase | H2O + 2',3'-Cyclic CMP => H+ + 3'-CMP | cytosol | 3.1.4.16 | 1580_._170_._peg_._264 | -
Cytidine-5'-monophosphate phosphohydrolase | H2O + CMP => Phosphate + Cytidine | cytosol | 3.1.3.5, 3.1.3.91 | 1580_._170_._peg_._2082 | -
GTP:cytidine 5'-phosphotransferase | GTP + Cytidine <=> GDP + CMP + H+ | cytosol | 2.7.1.-, 2.7.1.48 | 1580_._170_._peg_._1517 | -
ATP:cytidine 5'-phosphotransferase | ATP + Cytidine <=> ADP + CMP + H+ | cytosol | 2.7.1.-, 2.7.1.213, 2.7.1.48 | 1580_._170_._peg_._1517 | -
UTP:cytidine 5'-phosphotransferase | UTP + Cytidine <=> UDP + CMP + H+ | cytosol | 2.7.1.48 | 1580_._170_._peg_._1517 | -
Cytidine aminohydrolase | H2O + H+ + Cytidine => NH3 + Uridine | cytosol | 3.5.4.5 | 1580_._170_._peg_._1657 or 1580_._170_._peg_._1489 | -
2',3'-Cyclic UMP 3'-nucleotidohydrolase | H2O + 2',3'-Cyclic UMP => H+ + 3'-UMP | cytosol | 3.1.4.16 | 1580_._170_._peg_._264 | -
5-Methylcytosine aminohydrolase | H2O + H+ + 5-Methylcytosine => NH3 + Thymine | cytosol | 3.5.4.1 | 1580_._170_._peg_._54 | -
P1,P4-bis(5'-uridyl)-tetraphosphate uridylohydrolase | H2O + UppppU => UTP + H+ + UMP | cytosol | 3.6.1.17 | 1580_._170_._peg_._1792 | -
UTP:L-glutamine amido-ligase (ADP-forming) | H2O + ATP + L-Glutamine + UTP => ADP + Phosphate + L-Glutamate + CTP + 2 H+ | cytosol | 6.3.4.2 | 1580_._170_._peg_._940 | -
ATP:UDP phosphotransferase | ATP + UDP <=> ADP + UTP | cytosol | 2.7.4.6 | 1580_._170_._peg_._1966 | -
hydrogen-carbonate:L-glutamine amido-ligase (ADP-forming, carbamate-phosphorylating) | H2O + 2 ATP + L-Glutamine + H2CO3 => 2 ADP + Phosphate + L-Glutamate + 2 H+ + Carbamoylphosphate | cytosol | 6.3.5.5 | 1580_._170_._peg_._1807 and 1580_._170_._peg_._1808 | -
Carbamoyl-phosphate:L-aspartate carbamoyltransferase | L-Aspartate + Carbamoylphosphate => Phosphate + H+ + N-Carbamoyl-L-aspartate | cytosol | 2.1.3.2 | 1580_._170_._peg_._336 | -